ModelinRefCondition_for (SystemsBioinformatics/cbmpy): Transport, Outer Membrane Porin
Organism: an organism or community that the file does not name
44 reactions.
The model file names no subsystems; reactions are grouped by the subsystem or pathway that their identifiers have in BiGG, VMH, KEGG or MetaCyc, so a group may be only a fragment of its pathway.

1. calcium (Ca+2) transport via diffusion (extracellular to periplasm) (CA2tex), EC 3.6.3.8
   Calcium [extracellular space] ⇌ Calcium [periplasm]

2. L-glutamate transport via diffusion (extracellular to periplasm) (GLUtex)
   L-Glutamate [extracellular space] ⇌ L-Glutamate [periplasm]

3. Glycine transport via diffusion (extracellular to periplasm) (GLYtex)
   Glycine [extracellular space] ⇌ Glycine [periplasm]

4. L-glutamine transport via diffusion (extracellular to periplasm) (GLNtex)
   L-Glutamine [extracellular space] ⇌ L-Glutamine [periplasm]

5. iron (II) transport via diffusion (extracellular to periplasm) (FE2tex)
   Fe2+ [extracellular space] ⇌ Fe2+ [periplasm]

6. molybdate transport via diffusion (extracellular to periplasm) (MOBDtex)
   Molybdate [extracellular space] ⇌ Molybdate [periplasm]

7. H2O transport via diffusion (extracellular to periplasm) (H2Otex)
   H2O [extracellular space] ⇌ H2O [periplasm]

8. proton transport via diffusion (extracellular to periplasm) (Htex)
   H+ [extracellular space] ⇌ H+ [periplasm]

9. Malate transport via diffusion (extracellular to periplasm) (MALtex)
   L-Malate [extracellular space] ⇌ L-Malate [periplasm]

10. pyruvate transport via diffusion (extracellular to periplasm) (PYRtex)
   Pyruvate [extracellular space] ⇌ Pyruvate [periplasm]

11. alpha-ketoglutarate transport via diffusion (extracellular to periplasm) (AKGtex)
   2-Oxoglutarate [extracellular space] ⇌ 2-Oxoglutarate [periplasm]

12. hydrogen transport (H2tex)
   H2 [extracellular space] ⇌ H2 [periplasm]

13. sucrose transport transport via diffusion (extracellular to periplasm) (SUCRtex)
   Sucrose [extracellular space] ⇌ Sucrose [periplasm]

14. glucose transport via diffusion (extracellular to periplasm) (GLCtex)
   D-Glucose [extracellular space] ⇌ D-Glucose [periplasm]

15. L-leucine transport via diffusion (extracellular to periplasm) (LEUtex)
   L-Leucine [extracellular space] ⇌ L-Leucine [periplasm]

16. copper (Cu+2) transport via diffusion (extracellular to periplasm) (CU2tex)
   Cu2+ [extracellular space] ⇌ Cu2+ [periplasm]

17. L-alanine transport via diffusion (extracellular to periplasm) (ALAtex)
   L-Alanine [extracellular space] ⇌ L-Alanine [periplasm]

18. ammonia transport via diffusion (extracellular to periplasm) (NH4tex)
   Ammonium [extracellular space] ⇌ Ammonium [periplasm]

19. L-arginine transport via diffusion (extracellular to periplasm) (ARGtex)
   L-Arginine [extracellular space] ⇌ L-Arginine [periplasm]

20. sulfate transport via diffusion (extracellular to periplasm) (SO4tex)
   Sulfate [extracellular space] ⇌ Sulfate [periplasm]

21. spermidine transport via diffusion (extracellular to periplasm) (SPMDtex)
   Spermidine [extracellular space] ⇌ Spermidine [periplasm]

22. L-proline transport via diffusion (extracellular to periplasm) (PROtex)
   L-Proline [extracellular space] ⇌ L-Proline [periplasm]

23. putrescine transport via diffusion (extracellular to periplasm) (PTRCtex)
   Putrescine [extracellular space] ⇌ Putrescine [periplasm]

24. Ethanol transport via diffusion (extracellular to periplasm) (ETOHtex)
   Ethanol [extracellular space] ⇌ Ethanol [periplasm]

25. L-histidine transport via diffusion (extracellular to periplasm) (HIStex)
   L-Histidine [extracellular space] ⇌ L-Histidine [periplasm]

26. oxygen transport via diffusion (extracellular to periplasm) (O2tex)
   O2 [extracellular space] ⇌ O2 [periplasm]

27. iron (III) transport via diffusion (extracellular to periplasm) (FE3tex)
   Fe3+ [extracellular space] ⇌ Fe3+ [periplasm]

28. acetate transport via diffusion (extracellular to periplasm) (ACtex)
   Acetate [extracellular space] ⇌ Acetate [periplasm]

29. Manganese (Mn+2) transport via diffusion (extracellular to periplasm) (MNtex)
   Mn2+ [extracellular space] ⇌ Mn2+ [periplasm]

30. sodium transport via diffusion (extracellular to periplasm) (NAtex)
   Sodium [extracellular space] ⇌ Sodium [periplasm]

31. L-lysine transport via diffusion (extracellular to periplasm) (LYStex)
   L-Lysine [extracellular space] ⇌ L-Lysine [periplasm]

32. Urea transport via diffusion (extracellular to periplasm) (UREAtex)
   Urea [extracellular space] ⇌ Urea [periplasm]

33. nitrate transport via diffusion (extracellular to periplasm) (NO3tex)
   Nitrate [extracellular space] ⇌ Nitrate [periplasm]

34. fumarate transport via diffusion (extracellular to periplasm) (FUMtex)
   Fumarate [extracellular space] ⇌ Fumarate [periplasm]

35. D-fructose transport via diffusion (extracellular to periplasm) (FRUtex)
   D-Fructose [extracellular space] ⇌ D-Fructose [periplasm]

36. cobalt (Co+2) transport via diffusion (extracellular to periplasm) (COBALT2tex)
   Co2+ [extracellular space] ⇌ Co2+ [periplasm]

37. succinate transport via diffusion (extracellular to periplasm) (SUCCtex)
   Succinate [extracellular space] ⇌ Succinate [periplasm]

38. Cyanate transport via diffusion (extracellular to periplasm) (CYNTtex)
   Cyanate [extracellular space] ⇌ Cyanate [periplasm]

39. phosphate transport via diffusion (extracellular to periplasm) (PItex)
   Phosphate [extracellular space] ⇌ Phosphate [periplasm]

40. citrate transport via diffusion (extracellular to periplasm) (CITtex)
   Citrate [extracellular space] ⇌ Citrate [periplasm]

41. L-serine transport via diffusion (extracellular to periplasm) (SERtex)
   L-Serine [extracellular space] ⇌ L-Serine [periplasm]

42. CO2 transport via diffusion (extracellular to periplasm) (CO2tex)
   CO2 [extracellular space] ⇌ CO2 [periplasm]

43. zinc (Zn+2) transport via diffusion (extracellular to periplasm) (Zn2tex)
   Zinc [extracellular space] ⇌ Zinc [periplasm]

44. magnesium (Mg+2) transport via diffusion (extracellular to periplasm) (MG2tex)
   magnesium [extracellular space] ⇌ magnesium [periplasm]